Universal-model-MNXref-balanced (pwendering/COMMIT): Reactions with no subsystem (part 7 of 79)
Organism: an organism or community that the file does not name
21233 reactions.

- Tmndnc + O2 <-> 5-hydroperoxy-EPA in the cytosol. MNXR103921_c, no gene assigned.
- 5-hydroperoxy-EPA <-> Leukotriene A5 + H2O in the cytosol. MNXR103922_c, no gene assigned.
- Leukotriene A5 + H2O <-> (5S,12R)-dihydroxy-(6Z,8E,10E,14Z)-eicosapentaenoate in the cytosol. MNXR103925_c, no gene assigned.
- 20-hydroxy-leukotriene B5 + H2O + NADP(+) <-> H(+) + O2 + (5S,12R)-dihydroxy-(6Z,8E,10E,14Z)-eicosapentaenoate + NADPH in the cytosol. MNXR103937_c, no gene assigned.
- Leukotriene A5 + H2O <-> 5,12-dihydroxy-6E-LTB5 in the cytosol. MNXR103926_c, no gene assigned.
- Leukotriene A5 + glutathione <-> Leukotriene C5 in the cytosol. MNXR103929_c, no gene assigned.
- H2O + Leukotriene C5 <-> Leukotriene D5 + L-glutamate in the cytosol. MNXR103928_c, no gene assigned.
- CO2 + 4-aminobutanoate <-> H(+) + L-glutamate in the cytosol. MNXR95942_c, no gene assigned.
- H(+) + diphosphate + 2 ADP + 2 L-glutamate + cob(II)yrinate a,c diamide <-> H2O + 2 ATP + 2 L-glutamine + cob(II)yrinate in the cytosol. MNXR96985_c, no gene assigned.
- H(+) + diphosphate + AMP + NAD(+) + L-glutamate <-> H2O + ATP + deamido-NAD(+) + L-glutamine in the cytosol. MNXR97678_c, no gene assigned.
- 2 H(+) + AMP + nicotinate beta-D-ribonucleotide <-> H2O + deamido-NAD(+) in the cytosol. MNXR97624_c, no gene assigned.
- NH4(+) + ATP + deamido-NAD(+) <-> H(+) + diphosphate + AMP + NAD(+) in the cytosol. MNXR101897_c, no gene assigned.
- S Methylmalonate semialdehyde + H2O + NAD(+) <-> 2 H(+) + NADH + methylmalonate(2-) in the cytosol. MNXR95756_c, no gene assigned.
- 2 H(+) + NADH + methylmalonate(2-) <-> H2O + NAD(+) + (S)-methylmalonate semialdehyde in the cytosol. MNXR95762_c, no gene assigned.
- 2 H(+) + NADH + pentanoate <-> H2O + pentanal + NAD(+) in the cytosol. MNXR95757_c, no gene assigned.
- CoA + pentanal + NAD(+) <-> H(+) + NADH + pentanoyl-CoA in the cytosol. MNXR128431_c, no gene assigned.
- H(+) + pentanoyl-CoA + FAD <-> (2E)-pentenoyl-CoA + FADH2 in the cytosol. MNXR105196_c, no gene assigned.
- 3-Hydroxypentoyl-CoA <-> H2O + (2E)-pentenoyl-CoA in the cytosol. MNXR105198_c, no gene assigned.
- H(+) + CoA + 3-propylmalate(2-) <-> H2O + pentanoyl-CoA + glyoxylate in the cytosol. MNXR107905_c, no gene assigned.
- acetyl-CoA + pentanoate <-> acetate + pentanoyl-CoA in the cytosol. MNXR119571_c, no gene assigned.
- acetate + ATP <-> acetyl phosphate + ADP in the cytosol. MNXR95269_c, no gene assigned.
- H(+) + acetate + phosphate <-> H2O + acetyl phosphate in the cytosol. MNXR95427_c, no gene assigned.
- 2 CO2 + 4 H2O2 + 2 acetyl phosphate <-> 2 H(+) + 2 H2O + 2 pyruvate + 3 O2 + 2 phosphate in the cytosol. MNXR103068_c, no gene assigned.
- H(+) + NH4(+) + pyruvate + hydrogen sulfide <-> H2O + D-cysteine zwitterion in the cytosol. MNXR96992_c, no gene assigned.
- D-cysteine zwitterion <-> L-cysteine in the cytosol. MNXR106740_c, no gene assigned.
- H(+) + L-gamma-glutamyl-L-cysteine + ADP + phosphate <-> ATP + L-cysteine + L-glutamate in the cytosol. MNXR100074_c, no gene assigned.
- H(+) + ADP + Gly-Cys + phosphate <-> glycine + ATP + L-cysteine in the cytosol. MNXR100997_c, no gene assigned.
- NADH + CO2 + NH4(+) + (6R)-5,10-methylenetetrahydrofolate <-> glycine + (6S)-5,6,7,8-tetrahydrofolate + NAD(+) in the cytosol. MNXR100330_c, no gene assigned.
- 2 glycine <-> H2O + glycylglycine in the cytosol. MNXR100345_c, no gene assigned.
- H(+) + glycylglycine + ADP + phosphate <-> 2 glycine + ATP in the cytosol. MNXR100956_c, no gene assigned.
- Gly-Leu + H2O <-> L-leucine + glycine in the cytosol. MNXR100349_c, no gene assigned.
- L-leucine + glycine + ATP <-> H(+) + Gly-Leu + ADP + phosphate in the cytosol. MNXR100960_c, no gene assigned.
- L-leucine + ATP + L-serine <-> H(+) + Ser-Leu + ADP + phosphate in the cytosol. MNXR100961_c, no gene assigned.
- L-leucine + ATP + L-alanine <-> H(+) + L-alanyl-L-leucine + ADP + phosphate in the cytosol. MNXR100962_c, no gene assigned.
- Leu-Ser + L-alanyl-L-leucine <-> 5-HT-moduline + H2O in the cytosol. MNXR103677_c, no gene assigned.
- L-leucine + L-alanine <-> L-alanyl-L-leucine + H2O in the cytosol. MNXR123348_c, no gene assigned.
- L-leucine + L-threonine + ATP <-> H(+) + Thr-Leu + ADP + phosphate in the cytosol. MNXR100963_c, no gene assigned.
- Leu-Gly zwitterion + H2O <-> L-leucine + glycine in the cytosol. MNXR101042_c, no gene assigned.
- 2 L-leucine <-> Leucyl-leucine + H2O in the cytosol. MNXR101050_c, no gene assigned.
- L-leucine + Leucyl-leucine <-> L-Leucyl-L-leucyl-L-leucine + H2O in the cytosol. MNXR134124_c, no gene assigned.
- L-leucine + Kinetensin 1-7 + L-phenylalanine <-> Kinetensin; Ile-Ala-Arg-Arg-His-Pro-Tyr-Phe-Leu + 2 H2O in the cytosol. MNXR103643_c, no gene assigned.
- L-leucine + Kinetensin 1-8 <-> Kinetensin; Ile-Ala-Arg-Arg-His-Pro-Tyr-Phe-Leu + H2O in the cytosol. MNXR103644_c, no gene assigned.
- L-leucine + acetyl-CoA <-> H(+) + CoA + N-acetyl-L-leucinate in the cytosol. MNXR106819_c, no gene assigned.
- L-leucine + acetate <-> H2O + N-acetyl-L-leucinate in the cytosol. MNXR133726_c, no gene assigned.
- L-leucine <-> (3R)-beta-leucine zwitterion in the cytosol. MNXR106820_c, no gene assigned.
- beta-homoalanine-beta-homoleucine + (3R)-beta-leucine zwitterion <-> H2O + beta-homovaline-beta-homoalanine-beta-homoleucine in the cytosol. MNXR117488_c, no gene assigned.
- 2-oxoglutarate + (3R)-beta-leucine zwitterion <-> 3-oxo-4-methylpentanoate + L-glutamate in the cytosol. MNXR122001_c, no gene assigned.
- H(+) + 2-methylpropanoate + acetate <-> H2O + 3-oxo-4-methylpentanoate in the cytosol. MNXR122002_c, no gene assigned.
- H(+) + NADH + NH4(+) + 3-oxo-4-methylpentanoate <-> H2O + (3R)-beta-leucine zwitterion + NAD(+) in the cytosol. MNXR126508_c, no gene assigned.
- 2 H(+) + NADH + hexanoate <-> H2O + NAD(+) + hexanal in the cytosol. MNXR95758_c, no gene assigned.
- hexan-1-ol + NAD(+) <-> H(+) + NADH + hexanal in the cytosol. MNXR115960_c, no gene assigned.
- 12-oxo-cis-dodec-9-enoic acid + hexanal <-> (13S)-hydroperoxy-(9Z,11E)-octadecadienoate in the cytosol. MNXR115969_c, no gene assigned.
- etheroleic acid + H2O <-> (13S)-hydroperoxy-(9Z,11E)-octadecadienoate in the cytosol. MNXR122346_c, no gene assigned.
- 13-oxo-(9Z,11E)-octadecadienoate + H2O <-> (13S)-hydroperoxy-(9Z,11E)-octadecadienoate in the cytosol. MNXR128862_c, no gene assigned.
- 11-hydroxy-(12S,13S)-epoxy-(9Z)-octadecenoate <-> (13S)-hydroperoxy-(9Z,11E)-octadecadienoate in the cytosol. MNXR129067_c, no gene assigned.
- glutathione disulfide + 13-hydroxy-(9Z,11E)-octadecadienoate + H2O <-> (13S)-hydroperoxy-(9Z,11E)-octadecadienoate + 2 glutathione in the cytosol. MNXR144292_c, no gene assigned.
- 13-hydroxy-(9Z,11E)-octadecadienoate + H2O + NAD(+) <-> H(+) + NADH + (13S)-hydroperoxy-(9Z,11E)-octadecadienoate in the cytosol. MNXR144369_c, no gene assigned.
- H(+) + glutathione disulfide + NADPH <-> NADP(+) + 2 glutathione in the cytosol. MNXR100098_c, no gene assigned.
- (R)-S-lactoylglutathione + H2O <-> H(+) + (R)-lactate + glutathione in the cytosol. MNXR100353_c, no gene assigned.
- lactoyl-CoA + succinate <-> (R)-lactate + succinyl-CoA in the cytosol. MNXR97505_c, no gene assigned.
- Dihydrolipoyl carrier protein LarG + menaquinol-8 + 2 pyruvate <-> Lipoyl carrier protein LarG + 2 (R)-lactate + menaquinone-8 in the cytosol. MNXR100998_c, no gene assigned.
- Dihydrolipoyl carrier protein LarG + NAD(+) <-> H(+) + NADH + Lipoyl carrier protein LarG in the cytosol. MNXR101133_c, no gene assigned.
- 2 H(+) + NADH + (R)-lactate <-> H2O + NAD(+) + (R)-lactaldehyde in the cytosol. MNXR101019_c, no gene assigned.
- 2 H(+) + NADH + heptanoate <-> H2O + NAD(+) + heptanal in the cytosol. MNXR95759_c, no gene assigned.
- H(+) + formate + hexane <-> H2O + heptanal in the cytosol. MNXR117996_c, no gene assigned.
- H(+) + H2O2 + heptanoate <-> H2O + O2 + heptanal in the cytosol. MNXR122136_c, no gene assigned.
- 1-Heptanol + NADP(+) <-> H(+) + NADPH + heptanal in the cytosol. MNXR129468_c, no gene assigned.
- 1-Heptanol + NAD(+) <-> H(+) + NADH + heptanal in the cytosol. MNXR129484_c, no gene assigned.
- 2 H(+) + Reduced 2,6-Dichlorophenolindophenol + heptanoate <-> H2O + 2,6-dichloroindophenol + heptanal in the cytosol. MNXR131019_c, no gene assigned.
- (1R,5S)-carveol + 2,6-dichloroindophenol <-> H(+) + (R)-carvone + Reduced 2,6-Dichlorophenolindophenol in the cytosol. MNXR122796_c, no gene assigned.
- (1R,5S)-carveol + NADP(+) <-> H(+) + (R)-carvone + NADPH in the cytosol. MNXR107956_c, no gene assigned.
- (1R,5S)-carveol + NAD(+) <-> H(+) + NADH + (R)-carvone in the cytosol. MNXR118537_c, no gene assigned.
- H(+) + (R)-carvone + Reduced 2,6-Dichlorophenolindophenol <-> 2,6-dichloroindophenol + (-)-cis-carveol in the cytosol. MNXR122799_c, no gene assigned.
- H(+) + (S)-carvone + Reduced 2,6-Dichlorophenolindophenol <-> 2,6-dichloroindophenol + (1S,5S)-carveol in the cytosol. MNXR122797_c, no gene assigned.
- limonene-1,2-diol + 2,6-dichloroindophenol <-> H(+) + (1S,4R)-1-hydroxylimonen-2-one + Reduced 2,6-Dichlorophenolindophenol in the cytosol. MNXR122803_c, no gene assigned.
- limonene-1,2-diol + NAD(+) <-> H(+) + NADH + (1S,4R)-1-hydroxylimonen-2-one in the cytosol. MNXR110216_c, no gene assigned.
- (4R)-7-Hydroxy-4-isopropenyl-7-methyl-2-oxo-oxepanone + H2O + NADP(+) <-> H(+) + (1S,4R)-1-hydroxylimonen-2-one + O2 + NADPH in the cytosol. MNXR110217_c, no gene assigned.
- (1S,4R)-1-hydroxylimonen-2-one + O2 + NADPH <-> H2O + (3R)-3-isopropenyl-6-oxoheptanoate + NADP(+) in the cytosol. MNXR119243_c, no gene assigned.
- CoA + ATP + (3R)-3-isopropenyl-6-oxoheptanoate <-> (3R)-3-isopropenyl-6-oxoheptanoyl-CoA + ADP + phosphate in the cytosol. MNXR110213_c, no gene assigned.
- (4R)-7-Hydroxy-4-isopropenyl-7-methyl-2-oxo-oxepanone <-> H(+) + (3R)-3-isopropenyl-6-oxoheptanoate in the cytosol. MNXR112820_c, no gene assigned.
- H(+) + NADH + (3R)-3-isopropenyl-6-oxoheptanoate <-> (3R,6R)-6-hydroxy-3-isopropenylheptanoate + NAD(+) in the cytosol. MNXR122800_c, no gene assigned.
- H(+) + (3R,6R)-6-hydroxy-3-isopropenylheptanoate <-> H2O + (4R,7R)-4-isopropenyl-7-methyloxepan-2-one in the cytosol. MNXR122793_c, no gene assigned.
- H(+) + (1R,4R)-dihydrocarvone + O2 + NADPH <-> H2O + (4R,7R)-4-isopropenyl-7-methyloxepan-2-one + NADP(+) in the cytosol. MNXR110203_c, no gene assigned.
- H(+) + (3R)-6-Hydroxy-3-isopropenyl-heptanoate <-> H2O + (4R,7R)-4-isopropenyl-7-methyloxepan-2-one in the cytosol. MNXR110207_c, no gene assigned.
- H(+) + biotinate sulfoxide + NADPH <-> H2O + biotin + NADP(+) in the cytosol. MNXR96326_c, no gene assigned.
- diphosphate + biotinyl-5'-AMP <-> H(+) + ATP + biotin in the cytosol. MNXR96208_c, no gene assigned.
- H(+) + NADH + biotinate sulfoxide <-> H2O + biotin + NAD(+) in the cytosol. MNXR96325_c, no gene assigned.
- H2O + Biocyt <-> biotin + L-lysine in the cytosol. MNXR96331_c, no gene assigned.
- diphosphate + AMP + biotinyl-CoA(4-) <-> CoA + ATP + biotin in the cytosol. MNXR106813_c, no gene assigned.
- NH4(+) + biotin <-> H2O + biotin amide in the cytosol. MNXR106814_c, no gene assigned.
- H2O + biocytin <-> biotin + L-lysine in the cytosol. MNXR106815_c, no gene assigned.
- diphosphate + AMP + Holo-[acetyl-CoA carboxylase] <-> ATP + biotin + Apo-[acetyl-CoA carboxylase] in the cytosol. MNXR108967_c, no gene assigned.
- Apo-[methylcrotonoyl-CoA-carboxylase] + ATP + biotin <-> diphosphate + AMP + Holo-[methylcrotonoyl-CoA-carboxylase] in the cytosol. MNXR108998_c, no gene assigned.
- S-adenosyl-L-methionine + 9-mercaptodethiobiotin <-> H(+) + biotin + 5'-deoxyadenosine + L-methionine in the cytosol. MNXR120942_c, no gene assigned.
- thioredoxin disulfide + H2O + biotin <-> H(+) + biotinate sulfoxide + thioredoxin in the cytosol. MNXR123280_c, no gene assigned.
- thioredoxin disulfide + H2O + arsenite <-> 2 H(+) + thioredoxin + arsenate in the cytosol. MNXR96114_c, no gene assigned.
- thioredoxin disulfide + H2O + L-methionine <-> H(+) + L-methionine S-oxide + thioredoxin in the cytosol. MNXR101484_c, no gene assigned.
- H2O2 + L-methionine <-> H2O + L-methionine S-oxide in the cytosol. MNXR101479_c, no gene assigned.
- CO2 + L-methionine S-oxide + succinate <-> 2-oxoglutarate + O2 + L-methionine in the cytosol. MNXR118220_c, no gene assigned.
- 1-piperideine + H2O + L-glutamate <-> 2-oxoglutarate + cadaverine in the cytosol. MNXR97139_c, no gene assigned.
- H(+) + H2O + (S)-2,3,4,5-tetrahydrodipicolinate + L-glutamate <-> 2-oxoglutarate + LL-2,6-diaminopimelate in the cytosol. MNXR97144_c, no gene assigned.
- 2-oxoglutarate + D-lysine <-> D-glutamate + 6-amino-2-oxohexanoate in the cytosol. MNXR97506_c, no gene assigned.
- D-glutamate <-> L-glutamate in the cytosol. MNXR100288_c, no gene assigned.
- 2-oxoglutarate + erythro-4-hydroxy-L-glutamate <-> 4-hydroxy-2-oxoglutarate + L-glutamate in the cytosol. MNXR97908_c, no gene assigned.
- pyruvate + glyoxylate <-> 4-hydroxy-2-oxoglutarate in the cytosol. MNXR97219_c, no gene assigned.
- L-aspartate + 4-hydroxy-2-oxoglutarate <-> oxaloacetate + erythro-4-hydroxy-L-glutamate in the cytosol. MNXR97909_c, no gene assigned.
- citrate <-> acetate + oxaloacetate in the cytosol. MNXR96731_c, no gene assigned.
- N6 Acetyl LL 2 6 diaminopimelate + H2O <-> acetate + LL-2,6-diaminopimelate in the cytosol. MNXR95477_c, no gene assigned.
- acetate + D-glucosamine 6-phosphate <-> H2O + N-acetyl-D-glucosamine 6-phosphate in the cytosol. MNXR95528_c, no gene assigned.
- N-acetyl-D-mannosamine 6-phosphate(2-) <-> N-acetyl-D-glucosamine 6-phosphate in the cytosol. MNXR95804_c, no gene assigned.
- diacetylchitobiose-6'-phosphate + H2O <-> N-acetyl-D-glucosamine + N-acetyl-D-glucosamine 6-phosphate in the cytosol. MNXR96671_c, no gene assigned.
- N2m2mn + 2 H2O <-> 2 N-acetyl-D-glucosamine + M2mn in the cytosol. MNXR95629_c, no gene assigned.
- N-acetyl-D-glucosamine + D-mannose <-> H2O + Mn in the cytosol. MNXR96372_c, no gene assigned.
- 2 D-mannose + Mn <-> 2 H2O + M2mn in the cytosol. MNXR96148_c, no gene assigned.
- chitin + 2 H2O <-> 3 N-acetyl-D-glucosamine in the cytosol. MNXR96717_c, no gene assigned.
- N-acetyl-D-glucosamine + S2l2n2m2mn <-> H2O + S2l2n2m2m in the cytosol. MNXR97919_c, no gene assigned.
- Ksi deg2 + H2O <-> Ksi deg3 + N-acetyl-D-glucosamine in the cytosol. MNXR97921_c, no gene assigned.
- Ksi deg3 + H2O <-> Ksi deg4 + N-acetylneuraminate in the cytosol. MNXR104386_c, no gene assigned.
- Ksi deg4 + H2O <-> H(+) + Ksi deg5 + sulfate in the cytosol. MNXR104209_c, no gene assigned.
- Ksi deg5 + 2 H2O <-> 2 alpha-D-galactose + Ksi deg6 in the cytosol. MNXR99946_c, no gene assigned.
- Ksii core2 deg2 + 2 H2O <-> 2 alpha-D-galactose + Ksii core2 deg3 in the cytosol. MNXR99940_c, no gene assigned.
- H2O + Ksii core2 deg5 <-> alpha-D-galactose + Ksii core2 deg6 in the cytosol. MNXR99941_c, no gene assigned.
- Ksii core2 deg9 + alpha-D-galactose <-> H2O + Ksii core2 deg8 in the cytosol. MNXR99942_c, no gene assigned.
- Ksii core2 deg7 + H2O <-> N-acetyl-D-glucosamine + Ksii core2 deg8 in the cytosol. MNXR101824_c, no gene assigned.
- N-acetyl-D-glucosamine + D-glucuronate <-> 2 H2O + Ha pre1 in the cytosol. MNXR100163_c, no gene assigned.
- Ha deg1 + H2O <-> N-acetyl-D-glucosamine + Ha pre1 in the cytosol. MNXR101827_c, no gene assigned.
- Hs deg3 + H2O <-> Hs deg4 + N-acetyl-D-glucosamine in the cytosol. MNXR100189_c, no gene assigned.
- Hs deg4 + H2O <-> Hs deg5 + Idour in the cytosol. MNXR100797_c, no gene assigned.
- Hs deg5 + H2O <-> H(+) + Hs deg6 + sulfate in the cytosol. MNXR104227_c, no gene assigned.
- Hs deg6 + H2O <-> H(+) + Hs deg7 + sulfate in the cytosol. MNXR100706_c, no gene assigned.
- H(+) + sulfate <-> 2 O2 + hydrogen sulfide in the cytosol. MNXR100493_c, no gene assigned.
- homocysteine zwitterion + acetate <-> O-acetyl-L-homoserine + hydrogen sulfide in the cytosol. MNXR95631_c, no gene assigned.
- CoA + O-acetyl-L-homoserine <-> acetyl-CoA + L-homoserine in the cytosol. MNXR100736_c, no gene assigned.
- 5 CoA + 5 H2O + 2 FAD + 5 NAD(+) + (9Z,12Z,15Z)-octadecatrienoyl-CoA <-> 3 H(+) + 5 NADH + 5 acetyl-CoA + octanoyl-CoA + 2 FADH2 in the cytosol. MNXR99325_c, no gene assigned.
- CoA + C18:4 fatty acyl-coa + H2O + NAD(+) <-> H(+) + NADH + C16:3 fatty acyl-coa, derived from C18:3 + acetyl-CoA in the cytosol. MNXR99332_c, no gene assigned.
- CoA + H2O + Strdnccoa + O2 + NAD(+) <-> H(+) + NADH + C16:4 fatty acyl-coa, derived from C18:4 + acetyl-CoA + H2O2 in the cytosol. MNXR99334_c, no gene assigned.
- CoA + C18:5 fatty acyl-coa, derived from C20:5 + H2O + NAD(+) <-> H(+) + NADH + C16:4 fatty acyl-coa, derived from C18:4 + acetyl-CoA in the cytosol. MNXR99335_c, no gene assigned.
- CoA + C20:1 fatty acyl-coa + H2O + O2 + NAD(+) <-> H(+) + NADH + Octadecenoyl-CoA (n-C18:1CoA) + acetyl-CoA + H2O2 in the cytosol. MNXR99338_c, no gene assigned.
- Octadecynoyl CoA n C182CoA + 2 H2O + NADP(+) <-> H(+) + Octadecenoyl-CoA (n-C18:1CoA) + O2 + NADPH in the cytosol. MNXR97242_c, no gene assigned.
- Octadecenoyl-CoA (n-C18:1CoA) + H2O <-> H(+) + CoA + (9Z)-octadecenoate in the cytosol. MNXR99134_c, no gene assigned.
- diphosphate + AMP + Phosphatidylethanolamine (dioctadec-11-enoyl, n-C18:1) <-> ATP + (9Z)-octadecenoate + 2-Acyl-sn-glycero-3-phosphoethanolamine (n-C18:1) in the cytosol. MNXR94763_c, no gene assigned.
- diphosphate + AMP + Phosphatidylglycerol (dioctadec-11-enoyl, n-C18:1) <-> ATP + (9Z)-octadecenoate + 2-Acyl-sn-glycero-3-phosphoglycerol (n-C18:1) in the cytosol. MNXR94777_c, no gene assigned.
- Octadecanoyl-phosphate (n-C18:1) + H2O <-> 2 H(+) + (9Z)-octadecenoate + phosphate in the cytosol. MNXR95882_c, no gene assigned.
- diphosphate + AMP + Octadecenoyl-CoA (n-C18:1CoA) <-> CoA + ATP + (9Z)-octadecenoate in the cytosol. MNXR99168_c, no gene assigned.
- CoA + CO2 + 3 H2O + (9Z)-octadecenoate + 3 NADP(+) <-> 4 H(+) + hexadecanoate + O2 + malonyl-CoA + 3 NADPH in the cytosol. MNXR99406_c, no gene assigned.
- Hexadecanoyl-phosphate (n-C16:0) + H2O <-> 2 H(+) + hexadecanoate + phosphate in the cytosol. MNXR95879_c, no gene assigned.
- Whhdca + H2O + NADP(+) <-> H(+) + hexadecanoate + O2 + NADPH in the cytosol. MNXR99233_c, no gene assigned.
- CoA + CO2 + H2O + octadecanoate + 2 NADP(+) <-> 3 H(+) + hexadecanoate + malonyl-CoA + 2 NADPH in the cytosol. MNXR99402_c, no gene assigned.
- Methyl stearate + CoA + CO2 + H2O + 2 NADP(+) <-> 4 H(+) + hexadecanoate + 2 NADPH + (S)-methylmalonyl-CoA in the cytosol. MNXR99429_c, no gene assigned.
- H(+) + hexadecanoate + Dem2emgacpail prot hs <-> H2O + Em2emgacpail prot hs in the cytosol. MNXR100417_c, no gene assigned.
- Em2emgacpail hs + Pre prot <-> Gpi sig + Em2emgacpail prot hs in the cytosol. MNXR100534_c, no gene assigned.
- (phosphoethanolaminyl-dimannosyl),(phosphoethanolaminyl)-mannosyl-glucosaminyl-acylphosphatidylinositol (H7) + Pre prot <-> (phosphoethanolaminyl-dimannosyl),(phosphoethanolaminyl)-mannosyl-glucosaminyl-acylphosphatidylinositol + Gpi sig in the cytosol. MNXR100535_c, no gene assigned.
- (phosphoethanolaminyl-dimannosyl),(phosphoethanolaminyl)-mannosyl-glucosaminyl-acylphosphatidylinositol + H2O <-> H(+) + hexadecanoate + Deacylated-(phosphoethanolaminyl-dimannosyl),(phosphoethanolaminyl)-mannosyl-glucosaminyl-acylphosphatidylinositol in the cytosol. MNXR100418_c, no gene assigned.
- Gpi prot hs + H2O <-> H(+) + hexadecanoate + Dgpi prot hs in the cytosol. MNXR100419_c, no gene assigned.
- {[(Prot-PE-Man),(PE)-Man],[PE]}-Man-GlcN-acylPI + H2O <-> H(+) + hexadecanoate + Deacylated-glycophosphatidylinositol (GPI)-anchored protein in the cytosol. MNXR100420_c, no gene assigned.
- hexadecanoate + 8 CoA + 7 CO2 + 6 H2O + 14 NADP(+) <-> 20 H(+) + acetyl-CoA + 7 malonyl-CoA + 14 NADPH in the cytosol. MNXR100924_c, no gene assigned.
- NADH + Lnlncgcoa + acetyl-CoA + FADH2 <-> CoA + H2O + FAD + Dlnlcgcoa + NAD(+) in the cytosol. MNXR99339_c, no gene assigned.
- H(+) + NADH + O2 + Dlnlcgcoa <-> 2 H2O + NAD(+) + Arachdcoa in the cytosol. MNXR97250_c, no gene assigned.
- nonanal + H2O + NAD(+) <-> 2 H(+) + NADH + nonanoic acid in the cytosol. MNXR95761_c, no gene assigned.
- nonanoic acid + 4-hydroperoxyoctadeca-t-2-nonenal <-> 13(S)-HPODE(1-) + H2O in the cytosol. MNXR103890_c, no gene assigned.
- diphosphate + AMP + nonanoyl-CoA <-> CoA + nonanoic acid + ATP in the cytosol. MNXR131750_c, no gene assigned.
- nonanal + H2O + NADP(+) <-> 2 H(+) + nonanoic acid + NADPH in the cytosol. MNXR133376_c, no gene assigned.
- diphosphate + NAD(+) <-> H(+) + ATP + beta-nicotinamide D-ribonucleotide in the cytosol. MNXR95841_c, no gene assigned.
- 2 H(+) + AMP + beta-nicotinamide D-ribonucleotide <-> H2O + NAD(+) in the cytosol. MNXR101861_c, no gene assigned.
- (R)-1-aminopropan-2-ol + NAD(+) <-> H(+) + NADH + aminoacetone in the cytosol. MNXR95894_c, no gene assigned.
- aminoacetone + CO2 <-> H(+) + (2S)-2-amino-3-oxobutanoate in the cytosol. MNXR95851_c, no gene assigned.
- L-threonine + NAD(+) <-> H(+) + NADH + (2S)-2-amino-3-oxobutanoate in the cytosol. MNXR103402_c, no gene assigned.
- L-threonine + NADP(+) <-> H(+) + (2S)-2-amino-3-oxobutanoate + NADPH in the cytosol. MNXR133214_c, no gene assigned.
- aminoacetone + CO2 + NADPH <-> L-allo-threonine + NADP(+) in the cytosol. MNXR114166_c, no gene assigned.
- 4 4 dimethylzymosterol + NADP(+) <-> H(+) + NADPH + 4 4 dimethylcholesta 8 14 24 trienol in the cytosol. MNXR96383_c, no gene assigned.
- 2 H(+) + 3 O2 + lanosterol + 3 NADPH <-> 4 H2O + formate + 3 NADP(+) + 4 4 dimethylcholesta 8 14 24 trienol in the cytosol. MNXR101115_c, no gene assigned.
- MNXM146538 + O2 <-> H(+) + formate + Demethylcitalopram in the cytosol. MNXR96725_c, no gene assigned.
- D-ribulose 5-phosphate <-> H(+) + 2-hydroxy-3-oxobutyl phosphate + formate in the cytosol. MNXR97178_c, no gene assigned.
- H(+) + 6,7-dimethyl-8-(1-D-ribityl)lumazine + 2 H2O + phosphate <-> 2-hydroxy-3-oxobutyl phosphate + 5-amino-6-(D-ribitylamino)uracil in the cytosol. MNXR97501_c, no gene assigned.
- alpha-D-ribose 5-phosphate <-> H(+) + 2-hydroxy-3-oxobutyl phosphate + formate in the cytosol. MNXR103409_c, no gene assigned.
- H(+) + 2-hydroxy-3-oxobutyl phosphate + formate <-> D-ribose 5-phosphate in the cytosol. MNXR144903_c, no gene assigned.
- H(+) + pyridoxal 5'-phosphate + 3 H2O + L-glutamate + phosphate <-> L-glutamine + D-ribose 5-phosphate + D-glyceraldehyde 3-phosphate in the cytosol. MNXR140225_c, no gene assigned.
- NH4(+) + ATP + L-glutamate <-> H(+) + L-glutamine + ADP + phosphate in the cytosol. MNXR100024_c, no gene assigned.
- NH4(+) + L-glutamate <-> H2O + L-glutamine in the cytosol. MNXR100030_c, no gene assigned.
- D-glucosamine 6-phosphate + L-glutamate <-> L-glutamine + beta-D-fructose 6-phosphate in the cytosol. MNXR100107_c, no gene assigned.
- diphosphate + L-glutamate + 5-phospho-beta-D-ribosylaminium(1-) <-> H2O + L-glutamine + 5-phospho-alpha-D-ribose 1-diphosphate in the cytosol. MNXR100287_c, no gene assigned.
- H(+) + NADH + 2-oxoglutarate + L-glutamine <-> NAD(+) + 2 L-glutamate in the cytosol. MNXR100289_c, no gene assigned.
- formamide + L-glutamate <-> H2O + N-formimidoyl-L-glutamate in the cytosol. MNXR99593_c, no gene assigned.
- N-formyl-L-glutamate + NH4(+) <-> H2O + N-formimidoyl-L-glutamate in the cytosol. MNXR99617_c, no gene assigned.
- N-formimidoyl-L-glutamate + (6S)-5,6,7,8-tetrahydrofolate <-> L-glutamate + 5-formimidoyltetrahydrofolate in the cytosol. MNXR100281_c, no gene assigned.
- 4 H(+) + 5thf + 4 ADP + 4 phosphate <-> 4 ATP + (6S)-5,6,7,8-tetrahydrofolate + 4 L-glutamate in the cytosol. MNXR99624_c, no gene assigned.
- H(+) + 7,8-dihydrofolate + NADPH <-> NADP(+) + (6S)-5,6,7,8-tetrahydrofolate in the cytosol. MNXR97401_c, no gene assigned.
- H(+) + ergosta-5,7,22,24(28)-tetraen-3beta-ol + NADPH <-> NADP(+) + ergosterol in the cytosol. MNXR96407_c, no gene assigned.
- H(+) + CMP-N-acetyl-beta-neuraminate + O2 + NADPH <-> H2O + CMP-N-glycoloyl-beta-neuraminate + NADP(+) in the cytosol. MNXR96439_c, no gene assigned.
- H(+) + NADH + CMP-N-acetyl-beta-neuraminate + O2 <-> H2O + CMP-N-glycoloyl-beta-neuraminate + NAD(+) in the cytosol. MNXR96440_c, no gene assigned.
- diphosphate + CMP-N-glycoloyl-beta-neuraminate <-> N-glycoloylneuraminate + CTP in the cytosol. MNXR108739_c, no gene assigned.
- H(+) + NADH + 3 N-glycoloylneuraminate <-> H2O + 3 N-acetylneuraminate + O2 + NAD(+) in the cytosol. MNXR105335_c, no gene assigned.
- 2 N-acetylneuraminate + L2n2m2mn <-> 2 H2O + S2l2n2m2mn in the cytosol. MNXR104385_c, no gene assigned.
- Ksii core2 deg1 + N-acetylneuraminate <-> H2O + Ksii core2 in the cytosol. MNXR104387_c, no gene assigned.
- Ksii core2 pre10 + 3'-phosphoadenylyl sulfate <-> H(+) + adenosine 3',5'-bisphosphate + Ksii core2 in the cytosol. MNXR104202_c, no gene assigned.
- H(+) + adenosine 3',5'-bisphosphate + Digalsgalside hs <-> 3'-phosphoadenylyl sulfate + Digalside hs in the cytosol. MNXR99926_c, no gene assigned.
- Hs pre9 + 4 H2O + 4 3'-phosphoadenylyl sulfate <-> 4 H(+) + Hs pre10 + 4 acetate + 4 adenosine 3',5'-bisphosphate in the cytosol. MNXR100194_c, no gene assigned.
- Hs pre10 <-> Hs pre11 in the cytosol. MNXR100165_c, no gene assigned.
- Hs pre11 + 2 3'-phosphoadenylyl sulfate <-> 2 H(+) + Hs pre12 + 2 adenosine 3',5'-bisphosphate in the cytosol. MNXR104158_c, no gene assigned.
- Hs pre12 + 3 3'-phosphoadenylyl sulfate <-> 3 H(+) + Hs pre13 + 3 adenosine 3',5'-bisphosphate in the cytosol. MNXR104200_c, no gene assigned.
- Hs pre13 + 3'-phosphoadenylyl sulfate <-> H(+) + Hs pre14 + adenosine 3',5'-bisphosphate in the cytosol. MNXR104165_c, no gene assigned.
- Hs pre14 + 3'-phosphoadenylyl sulfate <-> H(+) + Hs pre15 + adenosine 3',5'-bisphosphate in the cytosol. MNXR104166_c, no gene assigned.
- Hs pre15 + 3'-phosphoadenylyl sulfate <-> H(+) + adenosine 3',5'-bisphosphate + Hspg in the cytosol. MNXR104167_c, no gene assigned.
- H(+) + Nrpphrsf + adenosine 3',5'-bisphosphate <-> (R)-noradrenaline + 3'-phosphoadenylyl sulfate in the cytosol. MNXR102016_c, no gene assigned.
- 4,6,7-trihydroxy-1,2,3,4-tetrahydroisoquinoline + H2O <-> (R)-noradrenaline + formaldehyde in the cytosol. MNXR103619_c, no gene assigned.
- S-adenosyl-L-methionine + (R)-noradrenaline <-> H(+) + S-adenosyl-L-homocysteine + (R)-adrenaline in the cytosol. MNXR107565_c, no gene assigned.
- S-adenosyl-L-methionine + dimethyl sulfide <-> S-adenosyl-L-homocysteine + trimethylsulfonium in the cytosol. MNXR107587_c, no gene assigned.
- Protein glutamate methyl ester + S-adenosyl-L-homocysteine <-> S-adenosyl-L-methionine + Protein glutamate in the cytosol. MNXR107624_c, no gene assigned.
- S-adenosyl-L-methionine + H2O <-> H(+) + S-methyl-5'-thioadenosine + L-homoserine in the cytosol. MNXR106423_c, no gene assigned.
- S-methyl-5'-thioadenosine + homoserinium lactone <-> S-adenosyl-L-methionine in the cytosol. MNXR106424_c, no gene assigned.
- S-adenosyl-L-methionine + 3-hydroxyanthranilate <-> H(+) + S-adenosyl-L-homocysteine + 3-hydroxy-4-methylanthranilate in the cytosol. MNXR107653_c, no gene assigned.
- S-adenosyl-L-methionine + 3-hydroxyanthranilate <-> H(+) + 3-methoxyanthranilate + S-adenosyl-L-homocysteine in the cytosol. MNXR107656_c, no gene assigned.
- S-adenosyl-L-methionine + macrocin <-> H(+) + S-adenosyl-L-homocysteine + tylosin in the cytosol. MNXR107780_c, no gene assigned.
- S-adenosyl-L-methionine + demethylmacrocin <-> H(+) + S-adenosyl-L-homocysteine + macrocin in the cytosol. MNXR107781_c, no gene assigned.
- pyridine + S-adenosyl-L-methionine <-> S-adenosyl-L-homocysteine + N-methylpyridinium in the cytosol. MNXR107784_c, no gene assigned.
- S-adenosyl-L-methionine + bergaptol <-> S-adenosyl-L-homocysteine + bergapten in the cytosol. MNXR107797_c, no gene assigned.
- S-adenosyl-L-methionine + serotonin <-> H(+) + S-adenosyl-L-homocysteine + N-methylserotonin in the cytosol. MNXR107820_c, no gene assigned.
- S-adenosyl-L-methionine + (R)-adrenaline <-> H(+) + S-adenosyl-L-homocysteine + L-Metanephrine in the cytosol. MNXR107826_c, no gene assigned.
- S-adenosyl-L-methionine + xanthotoxol <-> H(+) + S-adenosyl-L-homocysteine + xanthotoxin in the cytosol. MNXR107865_c, no gene assigned.
- S-adenosyl-L-methionine + sterigmatocystin <-> H(+) + S-adenosyl-L-homocysteine + 8-O-methylsterigmatocystin in the cytosol. MNXR107954_c, no gene assigned.
- S-adenosyl-L-methionine + 6-demethylsterigmatocystin <-> H(+) + S-adenosyl-L-homocysteine + sterigmatocystin in the cytosol. MNXR107955_c, no gene assigned.
- S-adenosyl-L-methionine + N-acetylserotonin <-> H(+) + melatonin + S-adenosyl-L-homocysteine in the cytosol. MNXR107969_c, no gene assigned.
- melatonin + O2 <-> Formyl-N-acetyl-5-methoxykynurenamine in the cytosol. MNXR108308_c, no gene assigned.
- melatonin + 2 H2O2 <-> 2 H2O + Formyl-N-acetyl-5-methoxykynurenamine in the cytosol. MNXR116684_c, no gene assigned.
- H(+) + AMK + formate <-> H2O + Formyl-N-acetyl-5-methoxykynurenamine in the cytosol. MNXR116686_c, no gene assigned.
- melatonin + H2O <-> acetate + O-methylserotonin in the cytosol. MNXR116680_c, no gene assigned.
- NH4(+) + acetate <-> H2O + acetamide in the cytosol. MNXR95815_c, no gene assigned.
- (Z)-N,N'-(but-2-ene-2,3-diyl)diacetamide + H2O <-> N-(3-oxobutan-2-yl)acetamide + acetamide in the cytosol. MNXR119075_c, no gene assigned.
- N-(3-hydroxybutan-2-yl)acetamide + NADP(+) <-> H(+) + N-(3-oxobutan-2-yl)acetamide + NADPH in the cytosol. MNXR119076_c, no gene assigned.
- (S)-2-amino-6-oxohexanoate residue + H2O2 + acetamide <-> H2O + O2 + N(6)-acetyl-L-lysine residue in the cytosol. MNXR129271_c, no gene assigned.
- CoA + N(6)-acetyl-L-lysine residue <-> acetyl-CoA + L-lysine residue in the cytosol. MNXR125820_c, no gene assigned.
- 9 CoA + 9 H2O + 5 FAD + 9 NAD(+) + Arachdcoa <-> 4 H(+) + 9 NADH + 10 acetyl-CoA + 5 FADH2 in the cytosol. MNXR99340_c, no gene assigned.
- NADH + acetyl-CoA + Strdnccoa + FADH2 <-> CoA + H2O + FAD + Eicostetcoa + NAD(+) in the cytosol. MNXR99341_c, no gene assigned.
- Eicostet + CoA + ATP <-> diphosphate + AMP + Eicostetcoa in the cytosol. MNXR99184_c, no gene assigned.
- H(+) + Eicosa-2E,8Z,11Z,14Z,17Z-pentaenoyl-CoA + NADPH <-> NADP(+) + Eicostetcoa in the cytosol. MNXR103790_c, no gene assigned.
- CoA + CO2 + 3-oxo-docosa-10,13,16,19-all-cis-tetraenoyl-CoA <-> H(+) + malonyl-CoA + Eicostetcoa in the cytosol. MNXR103821_c, no gene assigned.
- CoA + CO2 + H2O + Clpndcoa + 2 NADP(+) <-> 3 H(+) + Tmndnccoa + malonyl-CoA + 2 NADPH in the cytosol. MNXR99225_c, no gene assigned.
- CoA + H2O + Tmndnccoa + NAD(+) <-> H(+) + NADH + acetyl-CoA + Strdnccoa in the cytosol. MNXR99344_c, no gene assigned.
- NADH + C18:4 fatty acyl-coa + acetyl-CoA + FADH2 <-> CoA + H2O + FAD + NAD(+) + Arachdcoa in the cytosol. MNXR99342_c, no gene assigned.
- H(+) + NADH + iminosuccinate <-> L-aspartate + NAD(+) in the cytosol. MNXR96089_c, no gene assigned.
- 4-phospho-L-aspartate + ADP <-> ATP + L-aspartate in the cytosol. MNXR96085_c, no gene assigned.
- ubiquinol-8 + iminosuccinate <-> ubiquinone-8 + L-aspartate in the cytosol. MNXR96091_c, no gene assigned.
- menaquinol-8 + iminosuccinate <-> L-aspartate + menaquinone-8 in the cytosol. MNXR96092_c, no gene assigned.
- succinate + iminosuccinate <-> L-aspartate + fumarate in the cytosol. MNXR96093_c, no gene assigned.
- H2O2 + iminosuccinate <-> O2 + L-aspartate in the cytosol. MNXR96094_c, no gene assigned.
- L-aspartate <-> D-aspartate in the cytosol. MNXR96097_c, no gene assigned.
- NH4(+) + H2O2 + oxaloacetate <-> H2O + O2 + D-aspartate in the cytosol. MNXR97153_c, no gene assigned.
- H2O + an N-acyl-D-aspartate <-> a fatty acid + D-aspartate in the cytosol. MNXR107355_c, no gene assigned.
- diphosphate + AMP + an acyl-CoA <-> CoA + ATP + a fatty acid in the cytosol. MNXR106508_c, no gene assigned.
- acetyl-CoA + a fatty acid <-> acetate + an acyl-CoA in the cytosol. MNXR106511_c, no gene assigned.
- N-acetyl-LL-2,6-diaminopimelate + H2O <-> acetate + LL-2,6-diaminopimelate in the cytosol. MNXR97140_c, no gene assigned.
- H(+) + acetate + (2E)-2-hydroxypenta-2,4-dienoate <-> H2O + 2-Hydroxy-6-keto-2,4-heptadienoate in the cytosol. MNXR100673_c, no gene assigned.
- 3-methylcatechol + O2 <-> H(+) + 2-Hydroxy-6-keto-2,4-heptadienoate in the cytosol. MNXR94919_c, no gene assigned.
- H(+) + 2-Hydroxy-6-keto-2,4-heptadienoate <-> O2 + 4-methylcatechol in the cytosol. MNXR122117_c, no gene assigned.
- H(+) + 2-hydroxy-5-methyl-cis,cis-muconic semialdehyde <-> O2 + 4-methylcatechol in the cytosol. MNXR95032_c, no gene assigned.
- NADH + CO2 + 4-methylcatechol <-> (1R,6S)-1,6-dihydroxy-4-methylcyclohexa-2,4-diene-1-carboxylate + NAD(+) in the cytosol. MNXR97355_c, no gene assigned.
- H(+) + NADH + p-toluate + O2 <-> (1R,6S)-1,6-dihydroxy-4-methylcyclohexa-2,4-diene-1-carboxylate + NAD(+) in the cytosol. MNXR103333_c, no gene assigned.
- H(+) + p-toluate + O2 + NADPH <-> (1R,6S)-1,6-dihydroxy-4-methylcyclohexa-2,4-diene-1-carboxylate + NADP(+) in the cytosol. MNXR109460_c, no gene assigned.
- CO2 + NADPH + 4-methylcatechol <-> (1R,6S)-1,6-dihydroxy-4-methylcyclohexa-2,4-diene-1-carboxylate + NADP(+) in the cytosol. MNXR109461_c, no gene assigned.
- calcitriol + H2O + NADP(+) <-> H(+) + 25hvitd3 + O2 + NADPH in the cytosol. MNXR96443_c, no gene assigned.
- 25hvitd3 + H2O + NADP(+) <-> H(+) + Vitd3 + O2 + NADPH in the cytosol. MNXR96979_c, no gene assigned.
- Vitd3 <-> Pd3 in the cytosol. MNXR105197_c, no gene assigned.
- Lum3 <-> Pd3 in the cytosol. MNXR101241_c, no gene assigned.
- 7dhchsterol <-> Pd3 in the cytosol. MNXR103353_c, no gene assigned.
- Ts3 <-> Pd3 in the cytosol. MNXR104953_c, no gene assigned.
- H(+) + 25hvitd3 + O2 + NADPH <-> H2O + (23S)-23,25-dihydroxycalciol + NADP(+) in the cytosol. MNXR103505_c, no gene assigned.
- H(+) + NADH + (23S)-23,25-dihydroxycalciol + O2 <-> H2O + (23S)-23,25,26-trihydroxycalciol + NAD(+) in the cytosol. MNXR103506_c, no gene assigned.
- H(+) + NADH + O2 + 2425dhvitd3 <-> H2O + (23S)-23,25,26-trihydroxycalciol + NAD(+) in the cytosol. MNXR103507_c, no gene assigned.
- 25-hydroxyvitamin D3-26,23-lactol + H2O2 <-> (23S)-23,25,26-trihydroxycalciol + O2 in the cytosol. MNXR103508_c, no gene assigned.
- R R 2 3 Butanediol + NAD(+) <-> H(+) + NADH + (R)-acetoin in the cytosol. MNXR96327_c, no gene assigned.
- CO2 + (R)-acetoin <-> H(+) + (2S)-2-acetolactate in the cytosol. MNXR95270_c, no gene assigned.
- (2R)-2,3-dihydroxy-3-methylbutanoate + NADP(+) <-> H(+) + (2S)-2-acetolactate + NADPH in the cytosol. MNXR97523_c, no gene assigned.
- (2S)-2-acetolactate <-> 3-hydroxy-3-methyl-2-oxobutanoate in the cytosol. MNXR100906_c, no gene assigned.
- (2R)-2,3-dihydroxy-3-methylbutanoate + NADP(+) <-> H(+) + 3-hydroxy-3-methyl-2-oxobutanoate + NADPH in the cytosol. MNXR100904_c, no gene assigned.
- 3-hydroxy-3-methyl-2-oxobutanoate <-> 2-acetolactate in the cytosol. MNXR107914_c, no gene assigned.
- CO2 + 2-acetolactate <-> H(+) + 2 pyruvate in the cytosol. MNXR106335_c, no gene assigned.
- NH4(+) + pyruvate + FADH2 <-> H(+) + D-alanine + H2O + FAD in the cytosol. MNXR97073_c, no gene assigned.
- D-alanine + N-Acetyl-D-glucosamine(anhydrous)N-Acetylmuramyl-tripeptide <-> H2O + N-Acetyl-D-glucosamine(anhydrous)N-Acetylmuramyl-tetrapeptide in the cytosol. MNXR95547_c, no gene assigned.
- 3 H(+) + two linked disacharide tetrapeptide murein units (uncrosslinked, middle of chain) <-> 2 N-Acetyl-D-glucosamine(anhydrous)N-Acetylmuramyl-tetrapeptide in the cytosol. MNXR143245_c, no gene assigned.
- 2 H(+) + two linked disacharide tetrapeptide and tripeptide murein units (uncrosslinked, middle of chain) <-> N-Acetyl-D-glucosamine(anhydrous)N-Acetylmuramyl-tetrapeptide + N-Acetyl-D-glucosamine(anhydrous)N-Acetylmuramyl-tripeptide in the cytosol. MNXR143246_c, no gene assigned.
- H(+) + two linked disacharide tripeptide murein units (uncrosslinked, middle of chain) <-> 2 N-Acetyl-D-glucosamine(anhydrous)N-Acetylmuramyl-tripeptide in the cytosol. MNXR143247_c, no gene assigned.
- 2 D-alanine <-> H2O + D-alanyl-D-alanine in the cytosol. MNXR95675_c, no gene assigned.
- 2 D-alanine + ATP <-> H(+) + D-alanyl-D-alanine + ADP + phosphate in the cytosol. MNXR95678_c, no gene assigned.
- H(+) + D-alanyl-D-alanine + ADP + phosphate <-> ATP + 2 L-alanine in the cytosol. MNXR100993_c, no gene assigned.
- H(+) + 3-sulfino-L-alanine <-> L-alanine + sulfur dioxide in the cytosol. MNXR97008_c, no gene assigned.
- L-valine + ATP + L-alanine <-> H(+) + Ala-Val + ADP + phosphate in the cytosol. MNXR100958_c, no gene assigned.
- 6-dehydroguadinomine B + H2O <-> H(+) + Ala-Val + (2S,3S,7R)-2,3-diamino-8-(1-carbamoyl-2-iminoimidazolidin-4-yl)-7-hydroxyoctanoate in the cytosol. MNXR120485_c, no gene assigned.
- Ala-Val + H2O <-> L-valine + L-alanine in the cytosol. MNXR133724_c, no gene assigned.
- L-valine + ATP + L-serine <-> H(+) + Ser-Val + ADP + phosphate in the cytosol. MNXR100959_c, no gene assigned.
- L-valine + H2O + NAD(+) <-> H(+) + NADH + NH4(+) + 3-methyl-2-oxobutanoate in the cytosol. MNXR105183_c, no gene assigned.
- NH4(+) + hypoxanthine <-> H(+) + adenine + H2O in the cytosol. MNXR95443_c, no gene assigned.
- diphosphate + AMP <-> adenine + 5-phospho-alpha-D-ribose 1-diphosphate in the cytosol. MNXR95482_c, no gene assigned.
- AMP + H2O <-> alpha-D-ribose 5-phosphate + adenine in the cytosol. MNXR95827_c, no gene assigned.
- 2 H(+) + AMP + alpha-D-ribose 5-phosphate <-> H2O + ADP-D-ribose in the cytosol. MNXR95480_c, no gene assigned.
- 2 H(+) + AMP + alpha-D-ribose 1-phosphate <-> H2O + ADP-D-ribose in the cytosol. MNXR107217_c, no gene assigned.
- H2O + N(omega)-(ADP-D-ribosyl)-L-arginine <-> ADP-D-ribose + L-arginine in the cytosol. MNXR107218_c, no gene assigned.
- H2O + ADP-D-ribosyl-[dinitrogen reductase] <-> ADP-D-ribose + [Dinitrogen reductase] in the cytosol. MNXR108176_c, no gene assigned.
- Protein-omega-N-(ADP-D-ribosyl)-L-arginine + H2O <-> [protein]-L-arginine + ADP-D-ribose in the cytosol. MNXR111228_c, no gene assigned.